One subsystem of Rhodobacter sphaeroides ATCC 17029 (jmcamza/biotech-strains-gems), a genome-scale metabolic model of Cereibacter sphaeroides ATCC 17029: 3 reactions and 4 genes.
The model file names no subsystems; reactions are grouped by the subsystem or pathway that their identifiers have in BiGG, VMH, KEGG or MetaCyc, so a group may be only a fragment of its pathway.

- AMP + Inorganic triphosphate <-> ADP + Diphosphate in the cytosol. Adenylate kinase (Inorganic triphosphate) (EC 2.7.4.3), encoded by WP_011336954.1 or WP_023003697.1.
- ATP + Ammonium + UTP -> ADP + CTP + 2 H+ + Phosphate in the cytosol. CTP synthase  NH3 (EC 6.3.4.2), encoded by WP_002720532.1.
- H+ + H2O + 5-Methylcytosine <-> Ammonium + Thymine in the cytosol. 5-Methylcytosine aminohydrolase (EC 3.5.4.1), encoded by WP_011840703.1.

Subsystem: Nucleotide Metabolism